One subsystem of Generated by homology with MetaCyc database (JunGeng/Microbiota-D3), a genome-scale metabolic model of Enterococcus faecalis V583: 4 reactions and 4 genes.

1. thymidylate kinase;dTMP kinase, EC 2.7.4.12, 2.7.4.13, 2.7.4.9
   ATP + dTMP -> ADP + dTDP  (system)
   Genes: NP_816392.1
   Rhea 13518; KEGG R02094

2. dTDP kinase, EC 2.7.4.6
   ATP + dTDP -> ADP + dTTP  (system)
   Genes: NP_814025.1 or NP_814769.1
   Rhea 27683; KEGG R02093

3. dCMP kinase, EC 2.7.4.25, 2.7.4.14, 2.7.4.13
   ATP + dCMP -> ADP + dCDP  (system)
   Genes: NP_815264.1
   Rhea 25095; KEGG R01665

4. dCDP kinase, EC 2.7.4.6
   ATP + dCDP -> ADP + dCTP  (system)
   Genes: NP_814025.1 or NP_814769.1
   Rhea 27679; KEGG R02326

Subsystem: pyrimidine deoxyribonucleotide phosphorylation